AGORA2 Escherichia coli 2845650: Inositol phosphate metabolism
Organism: Escherichia coli 2845650
9 reactions and 7 genes.

reaction | equation | compartment | EC | gene rule | PMID
HMR_6549: 1-Phosphatidyl-1D-Myo-Inositol-3, 4-Bisphosphate 4-Phosphohydrolase | H2O + 1-phosphatidyl-1D-myo-inositol 3,4-bisphosphate(5-) -> 1-phosphatidyl-1D-myo-inositol 3-phosphate(3-) + phosphate | cytosol | 3.1.3.66 | EC2845650_RS25155 | -
MI145PK: Inositol-1, 4, 5-Trisphosphate 3-Kinase | ATP + 1D-myo-inositol 1,4,5-trisphosphate(6-) -> ADP + H+ + 1D-myo-inositol 1,3,4,5-tetrakisphosphate(8-) | cytosol | - | EC2845650_RS06120 or WP_001612738.1 | -
MI1PP: Myo-Inositol 1-Phosphatase | H2O + 1D-myo-inositol 1-phosphate(2-) -> myo-inositol + phosphate | cytosol | 3.1.3.25 | EC2845650_RS15695 | -
MI34PP: Inositol-3, 4-Bisphosphate 4-Phosphatase | H2O + 1D-myo-Inositol 3,4-bisphosphate -> 1D-myo-inositol 3-phosphate(2-) + phosphate | cytosol | 3.1.3.66 | EC2845650_RS25155 | -
MI3PP: Myo-Inositol 3-Phosphatase | H2O + 1D-myo-inositol 3-phosphate(2-) -> myo-inositol + phosphate | cytosol | 3.1.3.25 | EC2845650_RS15695 | -
MI4PP: Myo-Inositol 4-Phosphatase | H2O + 1D-myo-inositol 4-phosphate(2-) -> myo-inositol + phosphate | cytosol | 3.1.3.25 | EC2845650_RS15695 | -
MINOHPPH: myo-Inositol-hexakisphosphate 6-phosphohydrolase | H2O + myo-inositol hexakisphosphate(12-) <-> myo-inositol 1,3,4,5,6-pentakisphosphate(10-) + phosphate | cytosol | - | EC2845650_RS26165 | -
PITPPH: Phosphatidylinositol-3,4,5-trisphosphate 3-phosphohydrolase | H2O + 1-phosphatidyl-1D-myo-inositol 3,4,5-trisphosphate(7-) <-> phosphatidylinositol 4,5-bisphosphate + phosphate | cytosol | - | WP_000491517.1 | -
PMIPPT: ATP:1-phosphatidyl-1D-myo-inositol-4-phosphate 5-phosphotransferase | ATP + 1-phosphatidyl-1D-myo-inositol 4-phosphate(3-) <-> ADP + H+ + phosphatidylinositol 4,5-bisphosphate | cytosol | - | WP_000818618.1 | -

Genes: EC2845650_RS25155, EC2845650_RS06120, WP_001612738.1, EC2845650_RS15695, EC2845650_RS26165, WP_000491517.1, WP_000818618.1